Cardiolipin Biosynthesis CL(i-13:0/i-21:0/i-18:0/a-15:0) (SMP0060057, PW061003)

Organism: Homo sapiens
Category: Disease

Summary
Cardiolipin (CL) is an important component of the inner mitochondrial membrane where it constitutes about 20% of the total lipid composition. It is essential for the optimal function of numerous enzymes that are involved in mitochondrial energy metabolism. (Wikipedia) Cardiolipin biosynthesis occurs mainly in the mitochondria, but there also exists an alternative synthesis route for CDP-diacylglycerol that takes place in the endoplasmic reticulum. This second route may supplement this pathway. All membrane-localized enzymes are coloured dark green in the image. First, dihydroxyacetone phosphate (or glycerone phosphate) from glycolysis is used by the cytosolic enzyme glycerol-3-phosphate dehydrogenase [NAD(+)] to synthesize sn-glycerol 3-phosphate. Second, the mitochondrial outer membrane enzyme glycerol-3-phosphate acyltransferase esterifies an acyl-group to the sn-1 position of sn-glycerol 3-phosphate to form 1-acyl-sn-glycerol 3-phosphate (lysophosphatidic acid or LPA). Third, the enzyme 1-acyl-sn-glycerol-3-phosphate acyltransferase converts LPA into phosphatidic acid (PA or 1,2-diacyl-sn-glycerol 3-phosphate) by esterifying an acyl-group to the sn-2 position of the glycerol backbone. PA is then transferred to the inner mitochondrial membrane to continue cardiolipin synthesis. Fourth, magnesium-dependent phosphatidate cytidylyltransferase catalyzes the conversion of PA into CDP-diacylglycerol. Fifth, CDP-diacylglycerol--glycerol-3-phosphate 3-phosphatidyltransferase synthesizes phosphatidylglycerophosphate (PGP). Sixth, phosphatidylglycerophosphatase and protein-tyrosine phosphatase dephosphorylates PGP to form phosphatidylglycerol (PG). Last, cardiolipin synthase catalyzes the synthesis of cardiolipin by transferring a phosphatidyl group from a second CDP-diacylglycerol to PG. It requires a divalent metal cation cofactor. Newly synthesized cardiolipins undergo remodeling, a process carried out by the enzyme tafazzin. A mutated tafazzin gene disrupts this post-synthetic remodeling and causes Barth syndrome (BTHS), an X-linked human disease (PMID: 16973164). BTHS patients seem to lack acyl specificity and consequently, many potential cardiolipin species can exist (PMID: 16226238).

Steps
1. NADH + Dihydroxyacetone phosphate + Hydrogen Ion => NAD + Glycerol 3-phosphate; catalysed by Glycerol-3-phosphate dehydrogenase [NAD(+)], cytoplasmic (GPD1)
2. Isotridecanoyl-CoA + Glycerol 3-phosphate => Coenzyme A + LPA(i-13:0/0:0); catalysed by Glycerol-3-phosphate acyltransferase 1, mitochondrial (GPAM)
3. LPA(i-13:0/0:0) + Isoheneicosanoyl-CoA => Coenzyme A + PA(i-13:0/i-21:0); catalysed by 1-acyl-sn-glycerol-3-phosphate acyltransferase epsilon (AGPAT5)
4. Cytidine triphosphate + PA(i-13:0/i-21:0) => CDP-DG(i-13:0/i-21:0) + Pyrophosphate; catalysed by Phosphatidate cytidylyltransferase 2 (CDS2); EC 2.7.7.41
5. CDP-DG(i-13:0/i-21:0) + Glycerol 3-phosphate => Cytidine monophosphate + PGP(i-13:0/i-21:0); catalysed by CDP-diacylglycerol--glycerol-3-phosphate 3-phosphatidyltransferase, mitochondrial (PGS1); EC 2.7.8.5
6. PGP(i-13:0/i-21:0) + Water => PG(i-13:0/i-21:0) + Phosphate; catalysed by Phosphatidylglycerophosphatase and protein-tyrosine phosphatase 1 (PTPMT1)
7. CDP-DG(i-18:0/a-15:0) + PG(i-13:0/i-21:0) => Cytidine monophosphate + CL(i-13:0/i-21:0/i-18:0/a-15:0); catalysed by Cardiolipin synthase (CRLS1)

Linked pathways
Glycolysis via Dihydroxyacetone phosphate

Proteins
Phosphatidate cytidylyltransferase 2 (CDS2, O95674); Cardiolipin synthase (CRLS1, Q9UJA2); CDP-diacylglycerol--glycerol-3-phosphate 3-phosphatidyltransferase, mitochondrial (PGS1, Q32NB8); Glycerol-3-phosphate acyltransferase 1, mitochondrial (GPAM, Q9HCL2); Glycerol-3-phosphate dehydrogenase [NAD(+)], cytoplasmic (GPD1, P21695); Phosphatidylglycerophosphatase and protein-tyrosine phosphatase 1 (PTPMT1, Q8WUK0); 1-acyl-sn-glycerol-3-phosphate acyltransferase epsilon (AGPAT5, Q9NUQ2)

Metabolites
CDP-DG(i-13:0/i-21:0); CDP-DG(i-18:0/a-15:0); CL(i-13:0/i-21:0/i-18:0/a-15:0); Coenzyme A; Cytidine monophosphate; Cytidine triphosphate; Dihydroxyacetone phosphate; Glycerol 3-phosphate; Hydrogen Ion; Isoheneicosanoyl-CoA; Isotridecanoyl-CoA; LPA(i-13:0/0:0); NAD; NADH; PA(i-13:0/i-21:0); PG(i-13:0/i-21:0); PGP(i-13:0/i-21:0); Phosphate; Pyrophosphate; Water

References
PMID 16678169, PMID 21173190, PMID 22409430, PMID 18238778, PMID 16460752, PMID 24549054, PMID 7772607, PMID 14702039, PMID 17974005